Reactions with no subsystem in Ectocarpus (part 1 of 10)
Subsystem of 16bestgem Ectocarpus sp7, a genome-scale metabolic model of Ectocarpus. It holds 1069 reactions and 4196 genes.

1. (13E)-(15S)-11alpha,15-dihydroxy-9-oxoprost-13-enoate:NADP+ (1.1.1.197-RXN)
   prostaglandin E1 + NADP+ <=> 15-dehydro-prostaglandin E1 + NADPH + H+  (cytosol)
   Genes: (Ec_07_005600_1) or (Ec_18_004070_2 and Ec_18_004070_1) or (Ec_18_004080_1) or (Ec_18_004070_2 and Ec_18_004080_1 and Ec_18_004070_1)

2. GDP-4-keto-6-deoxy-D-mannose-3,5-epimerase-4-reductase (1.1.1.271-RXN)
   GDP-4-dehydro-α-D-rhamnose + NADPH + H+ => GDP-β-L-fucose + NADP+  (cytosol)
   Genes: (Ec_01_003130_1) or (Ec_19_003850_1)

3. GDP-L-Fuc:Asn-linked GlcNAc alpha1,3-fucosyltransferase (2.4.1.214-RXN)
   GDP-β-L-fucose + Man3(GlcNAc)4-[protein] => a β-D-GlcNAc-(1→2)-α-D-Man-(1→3)-[β-D-GlcNAc-(1→2)-α-D-Man-(1→6)]-[β-D-Xyl-(1→2)]-β-D-Man-(1→4)-β-D-GlcNAc-(1→4)-[α-L-Fuc-(1→3)]-β-D-GlcNAc}-N-Asn-[protein] + H+ + GDP  (cytosol)
   Genes: Ec_03_005030_1

4. GDP-L-fucose:polypeptide fucosyltransferase (2.4.1.221-RXN)
   GDP-β-L-fucose + a [protein]-L-serine => GDP + a [protein]-3-O-α-L-fucosyl-L-serine + H+  (cytosol)
   Genes: (Ec_09_004720_1 and Ec_09_004720_2) or (Ec_17_001570_1) or (Ec_01_004870_1)

5. RXN-18238
   GDP-β-L-fucose + a type 4 histo-blood group antigen precursor disaccharide => an H type 4 histo-blood group antigen + GDP + H+  (cytosol)
   Genes: Ec_10_003470_1

6. RXN-18239
   a type 5 histo-blood group antigen precursor disaccharide + GDP-β-L-fucose => an H type 5 histo-blood group antigen + GDP + H+  (cytosol)
   Genes: Ec_10_003470_1

7. RXN-22953
   GDP-β-L-fucose + a [protein]-(L-serine/L-threonine) => GDP + a [protein]-3-O-α-L-fucosy-(L-serine/L-threonine) + H+  (cytosol)
   Genes: (Ec_01_004870_1) or (Ec_17_001570_1) or (Ec_09_004720_1 and Ec_09_004720_2)

8. RXN-22955
   GDP-β-L-fucose + a [protein with EGF-like domain]-(L-serine/L-threonine) => GDP + a [protein with EGF-like domain]-3-O-α-L-fucosy-(L-serine/L-threonine) + H+  (cytosol)
   Genes: (Ec_17_001570_1) or (Ec_01_004870_1) or (Ec_09_004720_1 and Ec_09_004720_2)

9. vitamin-K-epoxide reductase (warfarin-insensitive) (1.1.4.2-RXN)
   L-dithiothreitol + vitamin K 2,3-epoxide => oxidized dithiothreitol + 3-hydroxy-2-methyl-3-phytyl-2,3-dihydronaphthoquinone  (cytosol)
   Genes: Ec_21_003590_1

10. 1.11.1.15-RXN
   a reduced thioredoxin + an organic hydroperoxide => an oxidized thioredoxin + H2O + an alcohol  (cytosol)
   Genes: (Ec_04_002280_1) or (Ec_05_006500_1) or (Ec_08_002950_1 and Ec_08_001690_1 and Ec_06_010010_1) or (Ec_06_010010_1) or (Ec_06_009780_1) or (Ec_21_005650_3 and Ec_21_005650_1 and Ec_21_005650_2) or (Ec_08_002950_1) or (Ec_11_004010_1) or (Ec_08_001690_1) or (Ec_14_003600_1) or (Ec_08_002950_1 and Ec_08_001690_1) or (Ec_01_002340_1) or (Ec_21_004920_1 and Ec_21_004920_2) or (Ec_12_008270_1) or (Ec_12_008270_1 and Ec_21_004920_1 and Ec_21_004920_2) or (Ec_00_006580_1) or (Ec_01_009170_1) or (Ec_12_004260_1)

11. 3'-phosphoadenylyl-sulfate:alcohol sulfotransferase (ALCOHOL-SULFOTRANSFERASE-RXN)
   3'-phosphoadenylyl-sulfate + an alcohol => adenosine 3',5'-bisphosphate + an organosulfate + H+  (cytosol)
   Genes: (Ec_06_007310_1 and Ec_26_003630_2) or (Ec_26_003630_1 and Ec_06_007310_1 and Ec_26_003630_2 and Ec_01_008810_1 and Ec_06_007320_1 and Ec_06_007300_1 and Ec_00_005410_1 and Ec_06_007300_3)

12. Adenosine 3',5'-bisphosphate 3'(2')-phosphohydrolase (325-BISPHOSPHATE-NUCLEOTIDASE-RXN)
   adenosine 3',5'-bisphosphate + H2O => phosphate + AMP  (cytosol)
   Genes: (Ec_14_006130_1) or (Ec_15_001780_1) or (Ec_10_005870_1) or (Ec_04_000760_2 and Ec_04_000760_1) or (Ec_04_000760_2 and Ec_04_000760_1 and Ec_15_001780_1)

13. holo-[acyl-carrier-protein] synthase (RXN-10674)
   an apo-AsbD acyl-carrier protein + CoA <=> adenosine 3',5'-bisphosphate + a holo-[AsbD acyl-carrier protein] + H+  (cytosol)
   Genes: (Ec_06_004620_1) or (Ec_01_000130_1)

14. holo-[acyl-carrier-protein] synthase (RXN-10994)
   an apo-[VibB aryl-carrier protein] + CoA <=> a holo-[VibB aryl-carrier protein] + adenosine 3',5'-bisphosphate + H+  (cytosol)
   Genes: (Ec_06_004620_1) or (Ec_01_000130_1)

15. N,N-dimethylaniline,NADPH:oxygen oxidoreductase(N-oxide-forming) (1.14.13.8-RXN)
   H+ + N,N-dimethylaniline + dioxygen + NADPH => N,N-dimethylaniline-N-oxide + H2O + NADP+  (cytosol)
   Genes: (Ec_00_002320_1 and Ec_11_003800_1) or (Ec_27_005950_1) or (Ec_01_005560_1) or (Ec_06_002080_1) or (Ec_06_000440_1) or (Ec_06_002080_1 and Ec_06_000440_1) or (Ec_11_003800_2 and Ec_11_003800_1 and Ec_00_002320_1) or (Ec_07_000710_1) or (Ec_25_003590_2 and Ec_25_003590_1) or (Ec_27_005930_1)

16. trans-1,2-dihydrobenzene-1,2-diol:NADP+ oxidoreductase (1.3.1.20-RXN)
   (1R,2R)-cyclohexa-3,5-diene-1,2-diol + NADP+ <=> catechol + NADPH + H+  (cytosol)
   Genes: (Ec_14_004430_1) or (Ec_10_001320_1) or (Ec_06_002570_1)

17. LDP-Glc (1.8.1.4-RXN)
   a [lipoyl-carrier protein]-N6-[(R)-dihydrolipoyl]-L-lysine + NAD+ => a [lipoyl-carrier protein]-N6-[(R)-lipoyl]-L-lysine + NADH + H+  (cytosol)
   Genes: (Ec_25_000020_1) or (Ec_27_004160_1) or (Ec_12_001840_3 and Ec_12_001840_2 and Ec_12_001840_1) or (Ec_25_002380_1)

18. MsrB (1.8.4.12-RXN)
   a protein-L-methionine-(R)-S-oxide + a reduced thioredoxin => a [protein]-L-methionine + an oxidized thioredoxin + H2O  (cytosol)
   Genes: (Ec_27_006120_1) or (Ec_05_006220_1) or (Ec_00_006660_1) or (Ec_07_000180_1) or (Ec_28_000030_1 and Ec_28_000030_2) or (Ec_23_002130_1) or (Ec_12_004320_1) or (Ec_24_003070_2) or (Ec_01_007800_1) or (Ec_27_006120_1 and Ec_28_000030_2 and Ec_28_000030_1 and Ec_07_000180_1 and Ec_00_006660_1) or (Ec_05_003580_2 and Ec_05_003580_1)

19. 11-beta-hydroxysteroid dehydrogenase [NAD(P)] (11-BETA-HYDROXYSTEROID-DEHYDROGENASE-RXN)
   an 11-β-hydroxysteroid + NADP+ <=> an 11-oxosteroid + NADPH + H+  (cytosol)
   Genes: Ec_00_002190_1 and Ec_18_000260_1

20. 2-Carboxy-D-arabinitol-1-phosphate 1-phosphohydrolase (2-CARBOXY-D-ARABINITOL-1-PHOSPHATASE-RXN)
   H2O + 2-carboxy-D-arabinitol 1-phosphate => phosphate + 2-carboxy-D-arabinitol  (cytosol)
   Genes: Ec_01_000980_1

21. S-adenosyl-L-methionine:[cytochrome c]-arginine Nomega-methyltransferase (2.1.1.124-RXN)
   S-adenosyl-L-methionine + [cytochrome c]-L-arginine => [cytochrome c]-Nω-methyl-arginine + S-adenosyl-L-homocysteine + H+  (cytosol)
   Genes: (Ec_10_005680_1) or (Ec_14_006300_1) or (Ec_05_007000_1 and Ec_27_004880_1) or (Ec_27_005280_1) or (Ec_26_000570_1) or (Ec_20_001900_3 and Ec_20_001900_1 and Ec_20_001900_4) or (Ec_27_000650_2 and Ec_27_000650_3 and Ec_27_000650_1) or (Ec_06_002890_1) or (Ec_27_004880_1) or (Ec_16_000280_1) or (Ec_06_009790_3 and Ec_06_009790_1) or (Ec_05_007000_1)

22. RXN-16889
   S-adenosyl-L-methionine + a [protein]-L-arginine <=> S-adenosyl-L-homocysteine + a [protein]-Nω-methyl-L-arginine + H+  (cytosol)
   Genes: (Ec_10_005680_1) or (Ec_14_006300_1) or (Ec_05_007000_1 and Ec_27_004880_1) or (Ec_27_005280_1) or (Ec_26_000570_1) or (Ec_27_004880_1) or (Ec_27_000650_2 and Ec_27_000650_3 and Ec_27_000650_1) or (Ec_14_006280_1) or (Ec_01_006560_1) or (Ec_05_007000_1) or (Ec_16_000280_1) or (Ec_06_009790_3 and Ec_06_009790_1) or (Ec_20_001900_3 and Ec_20_001900_1 and Ec_20_001900_4) or (Ec_06_002890_1) or (Ec_01_006030_2) or (Ec_01_006030_1)

23. S-adenosyl-L-methionine:histone-arginine Nomega-methyltransferase (2.1.1.125-RXN)
   S-adenosyl-L-methionine + [histone]-L-arginine => S-adenosyl-L-homocysteine + [histone]-Nω-methyl-arginine + 2 H+  (cytosol)
   Genes: (Ec_14_006300_1) or (Ec_10_005680_1) or (Ec_27_004880_1) or (Ec_27_005280_1) or (Ec_26_000570_1) or (Ec_16_000280_1) or (Ec_05_007000_1 and Ec_27_004880_1) or (Ec_06_009790_3 and Ec_06_009790_1) or (Ec_05_007000_1) or (Ec_27_000650_2 and Ec_27_000650_3 and Ec_27_000650_1) or (Ec_20_001900_3 and Ec_20_001900_1 and Ec_20_001900_4) or (Ec_06_002890_1)

24. S-adenosyl-L-methionine:[myelin-basic-protein]-arginine Nomega-methyltransferase (2.1.1.126-RXN)
   [myelin basic protein]-L-arginine + S-adenosyl-L-methionine => [myelin basic protein]-Nω-methyl-arginine + H+ + S-adenosyl-L-homocysteine  (cytosol)
   Genes: (Ec_10_005680_1) or (Ec_27_004880_1) or (Ec_14_006300_1) or (Ec_27_005280_1) or (Ec_26_000570_1) or (Ec_16_000280_1) or (Ec_05_007000_1 and Ec_27_004880_1) or (Ec_06_009790_3 and Ec_06_009790_1) or (Ec_05_007000_1) or (Ec_27_000650_2 and Ec_27_000650_3 and Ec_27_000650_1) or (Ec_20_001900_3 and Ec_20_001900_1 and Ec_20_001900_4) or (Ec_06_002890_1)

25. 2.1.1.127-RXN
   3 S-adenosyl-L-methionine + a [ribulose-1,5-bisphosphate-carboxylase]-lysine => a [ribulose-1,5-bisphosphate-carboxylase]-N6,N6,N6-trimethyl-L-lysine + 3 S-adenosyl-L-homocysteine + 3 H+  (cytosol)
   Genes: (Ec_05_001440_1) or (Ec_14_001980_1) or (Ec_12_007560_1)

26. S-adenosyl-L-methionine:arsenite As-methyltransferase (2.1.1.137-RXN)
   2 S-adenosyl-L-methionine + arsenic triglutathione + H2O + 2 a reduced thioredoxin => dimethylarsinous acid + 2 S-adenosyl-L-homocysteine + 3 glutathione + 2 an oxidized thioredoxin + 2 H+  (cytosol)
   Genes: (Ec_12_003450_1 and Ec_12_003450_2) or (Ec_17_003450_1)

27. protein-disulfide reductase (glutathione) (PRODISULFREDUCT-RXN)
   2 glutathione + a protein with a disulfide bond => glutathione disulfide + a protein with reduced L-cysteine residues  (cytosol)
   Genes: (Ec_02_004220_1) or (Ec_05_001990_1)

28. RXN-15348
   S-sulfanylglutathione + glutathione <=> hydrogen sulfide + glutathione disulfide  (cytosol)

29. RXN-22286
   hydrosulfide + H+ <=> hydrogen sulfide  (cytosol)

30. DISULFOXRED-RXN
   a [disulfide-bond carrier protein] carrying a disulfide bond + a protein with reduced L-cysteine residues => a [disulfide-bond carrier protein] with reduced L-cysteine residues + a protein with a disulfide bond  (cytosol)
   Genes: (Ec_04_004160_1) or (Ec_14_006830_1) or (Ec_19_003170_1) or (Ec_02_004220_1) or (Ec_11_003130_1) or (Ec_14_004200_1) or (Ec_26_005200_1) or (Ec_14_000800_1) or (Ec_27_006090_1) or (Ec_21_003380_1)

31. NAD(P)H2:protein-disulfide oxidoreductase (1.6.4.4-RXN)
   a protein with a disulfide bond + NAD(P)H + H+ => a protein with reduced L-cysteine residues + NAD(P)+  (cytosol)
   Genes: (Ec_20_003930_1 and Ec_00_002260_1) or (Ec_04_004160_1) or (Ec_25_001290_1) or (Ec_04_002600_1) or (Ec_14_004200_1) or (Ec_27_001010_1) or (Ec_09_003560_1) or (Ec_18_004020_1) or (Ec_16_004650_1) or (Ec_10_001160_1) or (Ec_20_002170_1) or (Ec_27_006090_1) or (Ec_18_004640_1) or (Ec_06_004410_1) or (Ec_26_002850_1 and Ec_01_003670_1 and Ec_23_003730_1) or (Ec_15_004770_1)

32. 3beta-hydroxy-4beta-methyl-5alpha-cholest-7-ene-4alpha- (1.1.1.170-RXN)
   3β-hydroxy-4β-methyl-5α-cholest-7-ene-4α-carboxylate + NAD(P)+ => 4α-methyl-5α-cholest-7-en-3-one + CO2 + NAD(P)H  (cytosol)
   Genes: (Ec_21_001850_1) or (Ec_06_002740_1 and Ec_06_002740_2) or (Ec_06_002730_1)

33. beta-D-Glucose:NAD+ 1-oxoreductase (GLUCOSE-1-DEHYDROGENASE-RXN)
   D-glucopyranose + NAD(P)+ <=> D-glucono-1,5-lactone + NAD(P)H + H+  (cytosol)
   Genes: (Ec_12_007700_2 and Ec_12_007700_1) or (Ec_02_004960_1)

34. NADH:nitrate oxidoreductase (NITRATE-REDUCTASE-NADPORNOPH-RXN)
   nitrate + NAD(P)H + H+ => nitrite + H2O + NAD(P)+  (cytosol)
   Genes: (Ec_10_005740_1) or (Ec_25_000490_1)

35. L-aspartate:NAD+ oxidoreductase (deaminating) (1.4.1.21-RXN)
   L-aspartate + H2O + NAD(P)+ => ammonium + NAD(P)H + H+ + oxaloacetate  (cytosol)
   Genes: Ec_23_003660_1 and Ec_23_003330_1

36. NADH dehydrogenase (Menaquinone 7 & cpd00418 proton) (NQOR-RXN)
   an electron-transfer quinone + NAD(P)H + H+ => an electron-transfer quinol + NAD(P)+  (cytosol)
   Genes: (Ec_28_000580_1) or (Ec_02_005960_1) or (Ec_01_007100_1 and Ec_01_004330_1)

37. ubiquinol-cytochrome-c reductase (RXN-15816)
   an electron-transfer quinol [cytosol] + 2 an oxidized c-type cytochrome [extracellular] => an electron-transfer quinone [cytosol] + 2 H+ [cytosol] + 2 a reduced c-type cytochrome [extracellular]
   Genes: (Ec_18_002810_1) or (Ec_07_006950_1) or (Ec_21_004500_1) or (Ec_06_002120_1) or (Ec_01_002540_1) or (Ec_08_003040_1) or (Ec_18_000550_1 and Ec_18_000560_1 and Ec_18_000560_2) or (Ec_07_006910_1 and Ec_07_006910_3 and Ec_07_006910_2)

38. DPNH diaphorase (1.6.99.5-RXN)
   an electron-transfer quinone + NADH + H+ => an electron-transfer quinol + NAD+  (cytosol)
   Genes: (Ec_01_000420_1 and Ec_01_000420_2) or (Ec_08_005450_1) or (Ec_10_005810_1) or (Ec_10_005810_1 and Ec_01_000420_2 and Ec_01_000420_1 and Ec_08_005450_1) or (Ec_14_004120_2 and Ec_14_004120_1) or (Ec_21_004880_1)

39. 9,9'-dicis-zeta-carotene desaturase (RXN-12242)
   9,9'-di-cis-ζ-carotene + 2 an electron-transfer quinone => prolycopene + 2 an electron-transfer quinol  (cytosol)
   Genes: (Ec_02_004660_1) or (Ec_17_000200_1 and Ec_17_000200_2) or (Ec_17_004150_1)

40. RXN-19141
   all-trans neurosporene + an electron-transfer quinone => all-trans-lycopene + an electron-transfer quinol  (cytosol)
   Genes: (Ec_02_004660_1) or (Ec_17_000200_1 and Ec_17_000200_2) or (Ec_17_004150_1)

41. RXN-19142
   β-zeacarotene + an electron-transfer quinone => γ-carotene + an electron-transfer quinol  (cytosol)
   Genes: (Ec_02_004660_1) or (Ec_17_000200_1 and Ec_17_000200_2) or (Ec_17_004150_1)

42. NADPH Quinone Reductase (Ubiquinone-8) (RXN0-271)
   an electron-transfer quinone + NADPH + H+ => an electron-transfer quinol + NADP+  (cytosol)
   Genes: Ec_01_007100_1 and Ec_01_004330_1

43. glycolate dehydrogenase (RXN0-7229)
   an electron-transfer quinone + glycolate => an electron-transfer quinol + glyoxylate  (cytosol)
   Genes: Ec_16_002060_1

44. glycine dehydrogenase (GLYCINE-DEHYDROGENASE-RXN)
   glyoxylate + ammonium + NADH + H+ => glycine + H2O + NAD+  (cytosol)
   Genes: Ec_23_004150_1

45. L-Allothreonine acetaldehyde-lyase (LTAA-RXN)
   L-allo-threonine <=> glycine + acetaldehyde  (cytosol)
   Genes: (Ec_06_001610_1 and Ec_06_001610_2) or (Ec_11_002460_1) or (Ec_11_002460_1 and Ec_06_001610_1 and Ec_06_001610_2)

46. RXN-20407
   glycine + γ-L-glutamyl-D-alanine + ATP => norophthalmate + ADP + phosphate + H+  (cytosol)
   Genes: (Ec_18_004530_1) or (Ec_05_004100_1)

47. 4-hydroxy-L-threonine aldolase (RXN0-6563)
   4-hydroxy-L-threonine <=> glycine + glycolaldehyde  (cytosol)
   Genes: (Ec_06_001610_1 and Ec_06_001610_2) or (Ec_11_002460_1) or (Ec_11_002460_1 and Ec_06_001610_1 and Ec_06_001610_2)

48. Glycolate:NADP+ oxidoreductase (GLYOXYLATE-REDUCTASE-NADP+-RXN)
   glyoxylate + NADPH + H+ => glycolate + NADP+  (cytosol)
   Genes: (Ec_27_000580_1) or (Ec_01_008890_1) or (Ec_27_000230_1) or (Ec_01_008450_1)

49. L-4-hydroxy-2-oxoglutarate aldolase (RXN-13990)
   (4S)-4-hydroxy-2-oxoglutarate <=> glyoxylate + pyruvate  (cytosol)
   Genes: Ec_27_004070_1

50. kynurenine-glyoxylate transaminase (RXN-21998)
   glyoxylate + L-kynurenine => kynurenate + glycine + H2O + H+  (cytosol)
   Genes: (Ec_00_001230_1) or (Ec_01_007480_1)

51. kynurenine-glyoxylate transaminase (RXN-21999)
   3-hydroxy-L-kynurenine + glyoxylate => xanthurenate + glycine + H2O  (cytosol)
   Genes: (Ec_00_001230_1) or (Ec_01_007480_1)

52. alanine-oxo-acid transaminase (ALANINE--OXO-ACID-AMINOTRANSFERASE-RXN)
   L-alanine + a 2-oxo carboxylate <=> pyruvate + an L-amino acid  (cytosol)
   Genes: (Ec_01_011040_1) or (Ec_03_003340_1) or (Ec_03_003340_1 and Ec_01_011040_1)

53. RXN-12074
   (R)-4-hydroxy-4-methyl-2-oxoglutarate <=> 2 pyruvate  (cytosol)
   Genes: Ec_13_003780_1

54. RXN-18432
   (R)-2-hydroxyglutarate + pyruvate <=> 2-oxoglutarate + (R)-lactate  (cytosol)
   Genes: (Ec_26_003740_1 and Ec_26_003750_1) or (Ec_10_005250_1)

55. phytanoyl-CoA, 2-oxoglutarate:oxygen oxidoreductase (1.14.11.18-RXN)
   phytanoyl-CoA + 2-oxoglutarate + dioxygen => 2-hydroxyphytanoyl-CoA + succinate + CO2  (cytosol)
   Genes: (Ec_22_002160_2 and Ec_12_008930_2 and Ec_21_002130_2 and Ec_21_000440_2) or (Ec_01_001740_1) or (Ec_22_003660_1 and Ec_22_003660_4)

56. RXN-15378
   caldariellaquinone + succinate => caldariellaquinol + fumarate  (cytosol)
   Genes: (Ec_07_007310_1) or (Ec_11_000360_1) or (Ec_21_003470_1 and Ec_21_003470_2) or (Ec_05_003640_1) or (Ec_27_006560_1)

57. succinate:NAD+ oxidoreductase (FUMARATE-REDUCTASE-NADH-RXN)
   fumarate + NADH + H+ => succinate + NAD+  (cytosol)
   Genes: Ec_27_006560_1

58. RXN-17810
   an N1-methyladenine in mRNA + dioxygen + 2-oxoglutarate <=> an adenine in mRNA + succinate + CO2 + formaldehyde  (cytosol)
   Genes: Ec_28_001310_1

59. RXN-17811
   an N6-methyladenine in mRNA + 2-oxoglutarate + dioxygen <=> an adenine in mRNA + formaldehyde + succinate + CO2  (cytosol)
   Genes: (Ec_21_003890_1) or (Ec_02_002940_1)

60. RXN-21393
   menaquinone-9 + succinate => menaquinol-9 + fumarate  (cytosol)
   Genes: (Ec_21_003470_1 and Ec_21_003470_2) or (Ec_07_007310_1) or (Ec_11_000360_1) or (Ec_05_003640_1) or (Ec_27_006560_1)

61. RXN-22643
   glutathione + fumarate => S-(2-succinyl)-glutathione  (cytosol)

62. succinate dehydrogenase (ubiquinone-6), mitochondrial (SUCCINATE-DEHYDROGENASE-UBIQUINONE6-RXN)
   ubiquinone-6 + succinate => ubiquinol-6 + fumarate  (cytosol)
   Genes: (Ec_05_003640_1) or (Ec_21_003470_1 and Ec_21_003470_2) or (Ec_07_007310_1) or (Ec_11_000360_1) or (Ec_27_006560_1)

63. 2-hydroxyglutarate dehydrogenase (2-HYDROXYGLUTARATE-DEHYDROGENASE-RXN)
   (S)-2-hydroxyglutarate + an oxidized electron carrier <=> 2-oxoglutarate + a reduced two electron carrier  (cytosol)
   Genes: (Ec_26_003740_1 and Ec_26_003750_1) or (Ec_05_003310_2 and Ec_05_003310_4 and Ec_05_003310_3 and Ec_05_003310_1) or (Ec_26_003740_1) or (Ec_26_003750_1) or (Ec_05_003310_4 and Ec_05_003310_3 and Ec_05_003310_1) or (Ec_10_005250_1)

64. aspartate beta-hydroxylase (PEPTIDE-ASPARTATE-BETA-DIOXYGENASE-RXN)
   a [protein]-L-aspartate + dioxygen + 2-oxoglutarate => succinate + CO2 + a [protein]-3-hydroxy-L-aspartate  (cytosol)
   Genes: (Ec_24_001390_1) or (Ec_24_000830_1) or (Ec_20_001800_1) or (Ec_14_006050_1) or (Ec_05_006990_1) or (Ec_06_006420_1) or (Ec_24_000820_1) or (Ec_12_005020_1) or (Ec_23_001510_1)

65. collagen proline hydroxylase (RXN-11320)
   a [hypoxia inducible factor (HIF) α subunit]-L-proline + 2-oxoglutarate + dioxygen => a [hypoxia inducible factor (HIF) α subunit]-trans 4-hyroxy-L-proline + succinate + CO2  (cytosol)
   Genes: (Ec_24_001320_1) or (Ec_07_004300_1) or (Ec_06_002940_2 and Ec_06_002940_1) or (Ec_07_004310_2 and Ec_07_004310_1)

66. oxidative DNA demethylase (RXN-12353)
   a methylated nucleobase within DNA + dioxygen + 2-oxoglutarate => a nucleobase within DNA + CO2 + formaldehyde + succinate  (cytosol)
   Genes: (Ec_21_003890_1) or (Ec_28_001310_1) or (Ec_02_002940_1) or (Ec_12_006050_1) or (Ec_12_001090_1) or (Ec_01_005500_1)

67. [histone-H3]-lysine-36 demethylase (RXN-13186)
   a [histone H3] N6,N6-dimethyl-L-lysine-36 + 2 2-oxoglutarate + 2 dioxygen => a [histone H3]-L-lysine-36 + 2 succinate + 2 formaldehyde + 2 CO2  (cytosol)
   Genes: (Ec_15_003970_1) or (Ec_20_000490_1) or (Ec_17_001710_2 and Ec_17_001710_1) or (Ec_21_001600_1) or (Ec_03_000880_1 and Ec_00_003370_1 and Ec_06_007510_1 and Ec_05_001760_1) or (Ec_20_000780_1) or (Ec_05_006990_1 and Ec_17_003290_1 and Ec_23_000380_1 and Ec_17_003290_2) or (Ec_27_002280_1) or (Ec_06_007510_1) or (Ec_05_006990_1) or (Ec_00_003370_1) or (Ec_04_003290_3 and Ec_04_003290_1) or (Ec_23_000380_1) or (Ec_05_001760_1) or (Ec_06_009540_1) or (Ec_17_003290_1 and Ec_17_003290_2) or (Ec_00_006770_1 and Ec_00_006770_2 and Ec_00_006770_3) or (Ec_21_001400_2) or (Ec_08_004290_1) or (Ec_01_010780_1)

68. RXN-20619
   a [histone H3]-L-lysine-36 + 3 S-adenosyl-L-methionine => 3 S-adenosyl-L-homocysteine + a [histone H3] N6,N6,N6-trimethyl-L-lysine-36 + 3 H+  (cytosol)
   Genes: (Ec_12_006600_1 and Ec_12_006400_1) or (Ec_19_005100_1 and Ec_19_005100_3) or (Ec_14_005610_1) or (Ec_17_000690_1) or (Ec_27_005100_2) or (Ec_21_001250_3 and Ec_21_001250_1) or (Ec_05_003500_1) or (Ec_18_000480_5 and Ec_18_000480_4 and Ec_18_000480_2 and Ec_18_000480_1 and Ec_18_000480_3) or (Ec_19_000730_1) or (Ec_07_003680_1) or (Ec_14_005570_1) or (Ec_15_002680_1 and Ec_15_002050_1 and Ec_15_002680_2 and Ec_15_002050_3) or (Ec_12_007560_1) or (Ec_18_003610_1 and Ec_18_003610_2) or (Ec_18_003420_1) or (Ec_14_002890_1) or (Ec_00_004350_3 and Ec_00_004350_2 and Ec_00_004350_1) or (Ec_01_001070_1) or (Ec_22_000420_1) or (Ec_10_004380_2 and Ec_10_004380_1) or (Ec_12_001230_1) or (Ec_01_004400_1 and Ec_00_010890_1) or (Ec_12_003130_2 and Ec_01_002830_1 and Ec_28_003560_2 and Ec_04_001090_4) or (Ec_12_004700_1) or (Ec_14_005625_1) or (Ec_14_003300_1) or (Ec_08_006630_1) or (Ec_06_008170_2 and Ec_06_008170_1) or (Ec_06_004080_1) or (Ec_12_006405_1) or (Ec_14_005310_2 and Ec_14_005310_1) or (Ec_25_002980_1) or (Ec_18_001770_1) or (Ec_02_004090_1) or (Ec_07_007100_1 and Ec_07_007100_2) or (Ec_12_006400_1) or (Ec_07_000860_1) or (Ec_10_002390_1) or (Ec_28_001260_3 and Ec_28_001260_2 and Ec_28_001240_1) or (Ec_05_001440_1) or (Ec_07_003380_1) or (Ec_06_009180_2) or (Ec_06_009180_1) or (Ec_15_002050_1 and Ec_15_002050_3) or (Ec_27_005100_1) or (Ec_14_004300_2 and Ec_08_004330_2 and Ec_01_008050_3 and Ec_26_002570_3 and Ec_10_004510_2 and Ec_26_003750_2 and Ec_20_004310_3 and Ec_04_001000_2) or (Ec_12_006600_1) or (Ec_00_010890_1) or (Ec_09_004360_1) or (Ec_27_004590_1 and Ec_27_004590_3 and Ec_27_004590_4) or (Ec_18_000480_4 and Ec_18_000480_5 and Ec_18_000480_2 and Ec_18_000480_3) or (Ec_20_001330_1 and Ec_20_001330_2) or (Ec_01_004400_1) or (Ec_01_001480_1 and Ec_07_007230_3 and Ec_01_001480_2) or (Ec_18_000480_5 and Ec_18_000480_2 and Ec_18_000480_4 and Ec_12_004700_1 and Ec_18_000480_1 and Ec_18_000480_3) or (Ec_00_003720_2 and Ec_00_007130_1 and Ec_02_001360_1 and Ec_00_003720_1) or (Ec_18_003620_1 and Ec_18_003610_1 and Ec_18_003610_2) or (Ec_06_008170_2 and Ec_00_002420_1 and Ec_06_008170_1) or (Ec_28_001260_3 and Ec_28_001260_2 and Ec_28_001240_1 and Ec_28_001250_1) or (Ec_11_000500_1) or (Ec_01_008910_1 and Ec_01_008910_2) or (Ec_22_000980_1) or (Ec_00_004350_2) or (Ec_18_000480_3) or (Ec_18_000480_5 and Ec_18_000480_2 and Ec_18_000480_4) or (Ec_09_001700_1) or (Ec_16_005100_2 and Ec_16_005100_3 and Ec_16_005100_1) or (Ec_19_005100_1) or (Ec_25_003090_1 and Ec_25_003090_2 and Ec_25_003090_3) or (Ec_08_002780_1) or (Ec_20_002490_1) or (Ec_21_005180_1) or (Ec_05_002750_1 and Ec_05_002750_2) or (Ec_25_002870_2 and Ec_25_002870_1) or (Ec_01_011720_1) or (Ec_14_004300_2 and Ec_08_004330_2 and Ec_12_003130_2 and Ec_01_008050_3 and Ec_26_002570_3 and Ec_10_004510_2 and Ec_26_003750_2 and Ec_28_003560_2 and Ec_20_004310_3 and Ec_01_002830_1 and Ec_04_001000_2 and Ec_04_001090_4) or (Ec_12_008950_1) or (Ec_12_002150_1) or (Ec_12_006210_1) or (Ec_15_003360_1) or (Ec_13_002920_2) or (Ec_12_006520_3 and Ec_12_006520_1) or (Ec_22_003930_1) or (Ec_06_001120_1) or (Ec_25_000120_1) or (Ec_12_006810_1 and Ec_12_006750_1) or (Ec_21_005990_1) or (Ec_08_005880_1 and Ec_21_001420_1) or (Ec_00_002420_1)

69. RXN-14538
   7-[(3S)-(3-amino-3-carboxypropyl)]-wyosine37 in tRNAPhe + 2-oxoglutarate + dioxygen => 7-(2-hydroxy-3-amino-3-carboxypropyl)-wyosine37 in tRNAPhe + succinate + CO2  (cytosol)
   Genes: (Ec_25_000010_1 and Ec_25_000010_3) or (Ec_17_003290_1 and Ec_17_003290_2)

70. RXN-14539
   S-adenosyl-L-methionine + 7-(2-hydroxy-3-amino-3-carboxypropyl)-wyosine37 in tRNAPhe => 7-[4-methoxy-(2-hydroxy-3-amino-3-carboxypropyl)]-wyosine37 in tRNAPhe + S-adenosyl-L-homocysteine  (cytosol)
   Genes: Ec_25_000010_1 and Ec_25_000010_3

71. RXN-14540
   S-adenosyl-L-methionine + 7-[4-methoxy-(2-hydroxy-3-amino-3-carboxypropyl)]-wyosine37 in tRNAPhe + CO2 => 2-hydroxy-wybutosine37 in tRNAPhe + S-adenosyl-L-homocysteine + 2 H+  (cytosol)
   Genes: Ec_25_000010_1 and Ec_25_000010_3

72. (S)-alpha-hydroxyglutarate dehydrogenase (RXN-16701)
   (S)-2-hydroxyglutarate + NAD+ <=> 2-oxoglutarate + NADH + H+  (cytosol)
   Genes: (Ec_17_000820_1) or (Ec_11_000960_1 and Ec_11_000960_2) or (Ec_04_006300_3 and Ec_04_006300_1) or (Ec_04_006300_3 and Ec_04_006300_1 and Ec_11_000960_1 and Ec_11_000960_2)

73. RXN-18433
   (R)-2-hydroxyglutarate + oxaloacetate <=> 2-oxoglutarate + (R)-malate  (cytosol)
   Genes: (Ec_26_003740_1 and Ec_26_003750_1) or (Ec_10_005250_1)

74. oxidative DNA demethylase (RXN-18737)
   an N1-methyladenine in DNA + 2-oxoglutarate + dioxygen => an adenine in DNA + CO2 + formaldehyde + succinate  (cytosol)
   Genes: (Ec_12_001090_1) or (Ec_02_002940_1) or (Ec_12_006050_1) or (Ec_28_001310_1) or (Ec_21_003890_1) or (Ec_01_005500_1)

75. oxidative DNA demethylase (RXN-18738)
   an N3-methylcytosine in DNA + dioxygen + 2-oxoglutarate => a cytosine in DNA + CO2 + formaldehyde + succinate + H+  (cytosol)
   Genes: (Ec_12_006050_1) or (Ec_12_001090_1) or (Ec_02_002940_1) or (Ec_28_001310_1) or (Ec_21_003890_1) or (Ec_01_005500_1)

76. DNA (cytosine-5-)-methyltransferase (DNA-CYTOSINE-5--METHYLTRANSFERASE-RXN)
   S-adenosyl-L-methionine + a cytosine in DNA => a 5-methylcytosine in DNA + S-adenosyl-L-homocysteine + H+  (cytosol)
   Genes: Ec_01_012190_1

77. single-stranded DNA(cytosine) aminohydrolase (RXN-22577)
   a cytosine in DNA + H2O => a uracil in DNA + ammonia  (cytosol)

78. UDG (ambiguous) (RXN0-2584)
   a uracil in DNA + H2O => a DNA containing an apurinic/apyrimidinic site + uracil  (cytosol)
   Genes: (Ec_05_005280_1) or (Ec_15_003440_1)

79. AP endonuclease class I (4.2.99.18-RXN)
   a DNA containing an apurinic/apyrimidinic site => a DNA with 3'-terminal unsaturated sugar + a 5'-phospho-[DNA] + H+  (cytosol)
   Genes: (Ec_10_000740_1 and Ec_10_000740_3 and Ec_10_000740_4) or (Ec_00_001490_1) or (Ec_14_000980_1) or (Ec_12_002170_1) or (Ec_20_000660_1) or (Ec_10_001190_1) or (Ec_01_006350_1) or (Ec_26_003010_1) or (Ec_02_003440_1) or (Ec_01_007370_1) or (Ec_02_005340_1) or (Ec_06_008640_1 and Ec_00_003140_1 and Ec_06_009070_1 and Ec_00_010110_1 and Ec_00_002970_1 and Ec_00_000630_1 and Ec_06_009070_3) or (Ec_27_006930_1) or (Ec_10_003820_1) or (Ec_02_003440_1 and Ec_27_006930_1) or (Ec_01_002770_1 and Ec_01_002770_3) or (Ec_10_003690_1) or (Ec_04_003190_1) or (Ec_10_003510_1 and Ec_10_003690_2 and Ec_10_003690_1) or (Ec_06_003650_2 and Ec_06_003650_1) or (Ec_27_001860_1) or (Ec_10_003510_1) or (Ec_18_002820_1)

80. DNA joinase (DNA-LIGASE-ATP-RXN)
   ATP + a [DNA]-3'-hydroxyl + a 5'-phospho-[DNA] => a deoxyribonucleic acid + AMP + diphosphate  (cytosol)
   Genes: (Ec_17_003060_1 and Ec_17_003060_2) or (Ec_07_005200_1) or (Ec_01_011680_2 and Ec_01_011680_1) or (Ec_00_011370_1 and Ec_06_001140_2 and Ec_06_001140_1) or (Ec_07_005930_1) or (Ec_27_003360_1) or (Ec_11_000450_1 and Ec_11_000450_3) or (Ec_11_000450_3) or (Ec_11_004900_1) or (Ec_11_000450_1) or (Ec_21_006250_1) or (Ec_06_001140_2 and Ec_06_001140_1) or (Ec_07_005450_1) or (Ec_01_011680_1) or (Ec_00_004550_2 and Ec_00_004550_1)

81. 3.1.11.1-RXN
   a deoxyribonucleic acid + H2O => a deoxyribonucleic acid + a 2'-deoxyribonucleoside 5'-monophosphate  (cytosol)
   Genes: (Ec_00_005000_1 and Ec_00_005810_1 and Ec_20_004840_1 and Ec_11_003490_1 and Ec_05_000570_1 and Ec_14_000450_1) or (Ec_00_006840_3 and Ec_00_006840_1) or (Ec_24_002290_1) or (Ec_16_004890_3 and Ec_16_004890_1) or (Ec_00_006840_2) or (Ec_05_001640_1 and Ec_07_007640_1 and Ec_07_007650_1) or (Ec_07_007650_1 and Ec_05_001640_1 and Ec_00_006840_1 and Ec_07_007640_1 and Ec_00_006840_3) or (Ec_16_004890_1) or (Ec_17_001490_1) or (Ec_10_005300_1) or (Ec_03_001950_1) or (Ec_14_000450_1) or (Ec_14_000440_1) or (Ec_00_005060_1) or (Ec_22_001420_1) or (Ec_10_002860_1) or (Ec_05_000570_1) or (Ec_00_005810_1 and Ec_11_003490_1 and Ec_20_004840_1) or (Ec_00_005000_1) or (Ec_00_005000_1 and Ec_00_005810_1 and Ec_20_004840_1 and Ec_07_007650_1 and Ec_05_001640_1 and Ec_00_006840_1 and Ec_11_003490_1 and Ec_07_007640_1 and Ec_00_006840_3 and Ec_01_011510_2 and Ec_05_000570_1 and Ec_14_000450_1) or (Ec_00_005050_1) or (Ec_00_005000_1 and Ec_00_005810_1 and Ec_20_004840_1 and Ec_11_003490_1 and Ec_05_000570_1) or (Ec_16_004230_1) or (Ec_20_004820_2) or (Ec_00_005810_2)

82. DNA-directed DNA polymerase (DNA-DIRECTED-DNA-POLYMERASE-RXN)
   a 2'-deoxyribonucleoside 5'-triphosphate + a deoxyribonucleic acid => diphosphate + a deoxyribonucleic acid  (cytosol)
   Genes: (Ec_10_005470_1) or (Ec_27_001420_1) or (Ec_16_001290_1 and Ec_16_001290_2) or (Ec_21_006390_1) or (Ec_10_005370_1) or (Ec_01_009630_1) or (Ec_02_003050_1) or (Ec_07_001590_2 and Ec_07_001590_1) or (Ec_23_001390_1) or (Ec_00_006320_1) or (Ec_10_001440_2 and Ec_10_001440_1) or (Ec_16_000040_1) or (Ec_27_001410_2 and Ec_27_001410_1) or (Ec_03_001170_1) or (Ec_10_005070_2 and Ec_10_005070_1) or (Ec_04_005890_4 and Ec_04_005890_2) or (Ec_12_008560_1) or (Ec_16_000610_1 and Ec_16_000610_2 and Ec_16_000610_3) or (Ec_11_002940_1) or (Ec_12_006630_1 and Ec_12_006630_2) or (Ec_17_000910_1) or (Ec_25_002780_1) or (Ec_12_001530_1) or (Ec_04_000720_1 and Ec_04_000720_4 and Ec_04_000720_3) or (Ec_20_003590_1) or (Ec_01_006080_1) or (Ec_19_003090_1) or (Ec_12_004190_1) or (Ec_17_000370_1) or (Ec_08_004310_1) or (Ec_04_006500_1) or (Ec_02_003280_3 and Ec_02_003280_1 and Ec_02_003280_2) or (Ec_28_003330_2 and Ec_28_003325_1) or (Ec_11_004160_1) or (Ec_06_006870_1) or (Ec_00_008050_1) or (Ec_11_000450_1) or (Ec_14_004450_1) or (Ec_19_003590_1 and Ec_19_003590_3 and Ec_19_003590_2) or (Ec_12_001530_2) or (Ec_04_005890_1 and Ec_04_005890_2 and Ec_04_005890_4) or (Ec_10_005070_2 and Ec_10_005070_1 and Ec_00_003210_1) or (Ec_06_005880_1) or (Ec_16_001280_1) or (Ec_06_009490_1) or (Ec_27_001410_2 and Ec_27_001410_1 and Ec_27_001420_1) or (Ec_01_010260_1) or (Ec_14_005820_1) or (Ec_13_003550_1) or (Ec_11_000450_1 and Ec_11_000450_3) or (Ec_16_004870_1) or (Ec_12_001530_1 and Ec_12_001530_2) or (Ec_03_001170_1 and Ec_11_002940_1) or (Ec_18_001420_2) or (Ec_20_005090_2) or (Ec_12_003800_1) or (Ec_23_004020_1) or (Ec_19_003590_1) or (Ec_27_001410_1) or (Ec_02_003280_1) or (Ec_07_004340_2 and Ec_21_006390_1 and Ec_07_004340_1) or (Ec_24_001080_1) or (Ec_14_000170_1) or (Ec_16_001290_1 and Ec_16_001280_1 and Ec_16_001290_2) or (Ec_11_000450_3) or (Ec_14_006870_1) or (Ec_27_001410_2) or (Ec_06_006460_1) or (Ec_26_004560_1) or (Ec_00_006750_1 and Ec_18_002600_1) or (Ec_00_006530_1) or (Ec_07_006410_1)

83. DNA-NUCLEOTIDYLEXOTRANSFERASE-RXN
   a 2'-deoxyribonucleoside 5'-triphosphate + a deoxyribonucleic acid <=> diphosphate + a deoxyribonucleic acid  (cytosol)
   Genes: Ec_00_006320_1

84. RNA-DIRECTED-DNA-POLYMERASE-RXN
   a 2'-deoxyribonucleoside 5'-triphosphate + a deoxyribonucleic acid => diphosphate + a deoxyribonucleic acid  (cytosol)
   Genes: (Ec_00_007680_2 and Ec_00_007670_1 and Ec_00_007680_4 and Ec_00_007680_3 and Ec_00_007670_3 and Ec_00_000070_1 and Ec_00_002390_1 and Ec_00_000070_2 and Ec_00_007680_6) or (Ec_21_005910_1 and Ec_21_005910_2) or (Ec_00_007680_7 and Ec_00_007680_1 and Ec_11_003690_1 and Ec_00_002130_1 and Ec_00_007680_5) or (Ec_11_003690_1 and Ec_00_007680_7 and Ec_00_007680_1 and Ec_00_007680_5) or (Ec_00_002130_1) or (Ec_16_002320_1) or (Ec_20_005090_2) or (Ec_06_007030_1) or (Ec_26_002320_2) or (Ec_11_003690_1) or (Ec_00_007680_2 and Ec_00_007670_1 and Ec_00_007680_4 and Ec_00_007680_3 and Ec_00_007670_3 and Ec_00_000070_1 and Ec_00_002390_1 and Ec_00_007680_6) or (Ec_00_009320_3 and Ec_00_009320_1) or (Ec_00_007680_2 and Ec_00_007670_1 and Ec_00_007680_4 and Ec_00_007680_3 and Ec_00_007670_3 and Ec_00_002390_1 and Ec_00_007680_6) or (Ec_00_007680_7 and Ec_00_007680_1 and Ec_00_007680_5)

85. DNA-directed DNA polymerase (RXN-20927)
   a 2'-deoxyribonucleoside 5'-triphosphate + a deoxyribonucleic acid => a deoxyribonucleic acid + 2 phosphate  (cytosol)
   Genes: (Ec_07_001590_2 and Ec_07_001590_1) or (Ec_27_001410_2 and Ec_27_001410_1 and Ec_27_001420_1) or (Ec_10_001440_2 and Ec_10_001440_1) or (Ec_11_000450_1 and Ec_11_000450_3) or (Ec_01_009630_1) or (Ec_02_003280_3 and Ec_02_003280_1 and Ec_02_003280_2) or (Ec_02_003050_1) or (Ec_12_001530_1 and Ec_12_001530_2) or (Ec_10_005070_2 and Ec_10_005070_1 and Ec_00_003210_1) or (Ec_10_005470_1) or (Ec_25_002780_1) or (Ec_21_006390_1) or (Ec_12_006630_1 and Ec_12_006630_2) or (Ec_11_004160_1) or (Ec_04_000720_1 and Ec_04_000720_4 and Ec_04_000720_3) or (Ec_01_006080_1) or (Ec_00_008050_1) or (Ec_03_001170_1 and Ec_11_002940_1) or (Ec_12_008560_1) or (Ec_14_000170_1) or (Ec_06_009490_1) or (Ec_06_006870_1) or (Ec_19_003090_1) or (Ec_14_004450_1) or (Ec_16_000040_1) or (Ec_12_004190_1) or (Ec_23_001390_1) or (Ec_28_003330_2 and Ec_28_003325_1) or (Ec_10_005370_1) or (Ec_10_005070_2 and Ec_10_005070_1) or (Ec_12_001530_1) or (Ec_14_005820_1) or (Ec_27_001410_1) or (Ec_16_001290_1 and Ec_16_001290_2) or (Ec_11_000450_1) or (Ec_27_001410_2) or (Ec_23_004020_1) or (Ec_17_000910_1) or (Ec_04_006500_1) or (Ec_17_000370_1) or (Ec_01_010260_1) or (Ec_04_005890_1 and Ec_04_005890_2 and Ec_04_005890_4) or (Ec_00_006320_1) or (Ec_19_003590_1 and Ec_19_003590_3 and Ec_19_003590_2) or (Ec_16_000610_1 and Ec_16_000610_2 and Ec_16_000610_3) or (Ec_20_003590_1) or (Ec_03_001170_1) or (Ec_12_001530_2) or (Ec_08_004310_1) or (Ec_14_006870_1) or (Ec_24_001080_1) or (Ec_06_005880_1) or (Ec_11_002940_1) or (Ec_06_006460_1) or (Ec_16_004870_1) or (Ec_00_006750_1 and Ec_18_002600_1) or (Ec_00_006530_1) or (Ec_13_003550_1) or (Ec_12_003800_1) or (Ec_27_001410_2 and Ec_27_001410_1) or (Ec_27_001420_1) or (Ec_04_005890_4 and Ec_04_005890_2) or (Ec_16_001280_1) or (Ec_18_001420_2) or (Ec_20_005090_2) or (Ec_07_004340_2 and Ec_21_006390_1 and Ec_07_004340_1) or (Ec_19_003590_1) or (Ec_02_003280_1) or (Ec_16_001290_1 and Ec_16_001280_1 and Ec_16_001290_2) or (Ec_11_000450_3) or (Ec_26_004560_1)

86. RXN0-4961
   a deoxyribonucleic acid + H2O => a 2'-deoxyribonucleoside 5'-monophosphate  (cytosol)
   Genes: (Ec_12_001530_1 and Ec_12_001530_2) or (Ec_10_001440_2 and Ec_10_001440_1) or (Ec_04_005890_1 and Ec_04_005890_2 and Ec_04_005890_4) or (Ec_10_005070_2 and Ec_10_005070_1 and Ec_00_003210_1) or (Ec_01_006080_1) or (Ec_11_000450_1 and Ec_11_000450_3) or (Ec_01_009630_1) or (Ec_14_004450_1) or (Ec_02_003280_3 and Ec_02_003280_1 and Ec_02_003280_2) or (Ec_08_004310_1)

87. DNA joinase (DNA-LIGASE-NAD+-RXN)
   a 5'-phospho-[DNA] + a [DNA]-3'-hydroxyl + NAD+ => a deoxyribonucleic acid + AMP + β-nicotinamide D-ribonucleotide + H+  (cytosol)
   Genes: (Ec_14_001690_2 and Ec_14_001690_1 and Ec_14_001690_3) or (Ec_07_005930_1) or (Ec_27_003360_1) or (Ec_14_001690_2 and Ec_14_001690_1) or (Ec_11_004900_1) or (Ec_01_011680_2 and Ec_01_011680_1) or (Ec_21_000240_1) or (Ec_21_006250_1) or (Ec_07_005450_1) or (Ec_14_001690_1) or (Ec_14_001690_3) or (Ec_06_006460_1)

88. RXN-15712
   a [DNA]-3'-hydroxyl + a 5'-phospho-[DNA] + ADP => a deoxyribonucleic acid + AMP + phosphate  (cytosol)
   Genes: (Ec_27_003360_1) or (Ec_07_005930_1) or (Ec_11_004900_1) or (Ec_07_005450_1) or (Ec_21_006250_1)

89. RXN-15713
   a [DNA]-3'-hydroxyl + a 5'-phospho-[DNA] + GTP => a deoxyribonucleic acid + GMP + diphosphate  (cytosol)
   Genes: (Ec_07_005930_1) or (Ec_21_006250_1) or (Ec_27_003360_1) or (Ec_11_004900_1) or (Ec_07_005450_1)

90. dihydropyrimidine dehydrogenase (NAD+) (DIHYDROURACIL-DEHYDROGENASE-NAD+-RXN)
   5,6-dihydrouracil + NAD+ <=> H+ + uracil + NADH  (cytosol)
   Genes: Ec_07_005770_1

91. oxidative DNA demethylase (RXN-18739)
   1-methyl-dAMP + 2-oxoglutarate + dioxygen => dAMP + formaldehyde + succinate + CO2  (cytosol)
   Genes: (Ec_28_001310_1) or (Ec_12_001090_1) or (Ec_12_006050_1) or (Ec_02_002940_1) or (Ec_21_003890_1) or (Ec_01_005500_1)

92. RXN-20594
   a [histone H3] N6,N6,N6-trimethyl-L-lysine-4 + 3 2-oxoglutarate + 3 dioxygen => a [histone H3]-L-lysine-4 + 3 succinate + 3 formaldehyde + 3 CO2  (cytosol)
   Genes: (Ec_21_005410_1) or (Ec_01_004230_1) or (Ec_27_000910_1)